# Glycerolipid metabolism - Enterobacter cloacae subsp. cloacae ATCC 13047
KEGG pathway enc00561
Organism: Enterobacter cloacae subsp. cloacae ATCC 13047 (Prokaryotes > Bacteria > Enterobacteria > Enterobacter)
Derived from the reference map by orthology, which does not show that the pathway is active here.
Class: Metabolism > Lipid metabolism

Reactions
  sn-Glycerol 3-phosphate => 1-Acyl-sn-glycerol 3-phosphate. sn-Glycerol 3-phosphate + Acyl-CoA <=> 1-Acyl-sn-glycerol 3-phosphate + CoA (R00851, EC 2.3.1.15). Catalysed by glycerol-3-phosphate O-acyltransferase: ECL_00298.
  1-Acyl-sn-glycerol 3-phosphate => Phosphatidate. Phosphatidate + CoA <=> 1-Acyl-sn-glycerol 3-phosphate + Acyl-CoA (R02241, EC 2.3.1.51). Catalysed by 1-acyl-sn-glycerol-3-phosphate acyltransferase: ECL_04340.
  Glycerol => sn-Glycerol 3-phosphate. ATP + Glycerol <=> ADP + sn-Glycerol 3-phosphate (R00847, EC 2.7.1.30). Catalysed by glycerol kinase: ECL_05051.
  Acyl phosphate + sn-Glycerol 3-phosphate => 1-Acyl-sn-glycerol 3-phosphate. Acyl phosphate + sn-Glycerol 3-phosphate <=> 1-Acyl-sn-glycerol 3-phosphate + Orthophosphate (R12241, EC 2.3.1.275). Catalysed by acyl phosphate:glycerol-3-phosphate acyltransferase: ECL_04385.
  1,2-Diacyl-sn-glycerol => Phosphatidate. ATP + 1,2-Diacyl-sn-glycerol <=> ADP + Phosphatidate (R02240, EC 2.7.1.107). Catalysed by diacylglycerol kinase (ATP): ECL_00299.
  Digalactosyl-diacylglycerol => 1,2-Diacyl-3-beta-D-galactosyl-sn-glycerol. Digalactosyl-diacylglycerol + H2O <=> 1,2-Diacyl-3-beta-D-galactosyl-sn-glycerol + D-Galactose (R04470, EC 3.2.1.22). Catalysed by alpha-galactosidase: ECL_05078.
  Glycerol <=> Glycerone. Glycerol + NAD+ <=> Glycerone + NADH + H+ (R01034, EC 1.1.1.6). Catalysed by glycerol dehydrogenase: ECL_05035.
  D-Glyceraldehyde <=> D-Glycerate. D-Glyceraldehyde + NAD+ + H2O <=> D-Glycerate + NADH + H+ (R01752, EC 1.2.1.3). Catalysed by aldehyde dehydrogenase (NAD+): ECL_00728.
  D-Glycerate => 2-Phospho-D-glycerate. D-Glycerate + ATP <=> 2-Phospho-D-glycerate + ADP (R08572, EC 2.7.1.165). Catalysed by glycerate 2-kinase: ECL_04119.
  Acyl-[acyl-carrier protein] => Acyl phosphate. Acyl-[acyl-carrier protein] + Orthophosphate <=> Acyl phosphate + Acyl-carrier protein (R12240, EC 2.3.1.274). Catalysed by phosphate acyltransferase: ECL_02546.
